2-Oxocarboxylic acid metabolism - Prosthecochloris sp. SCSIO W1101
KEGG pathway prow01210
Organism: Prosthecochloris sp. SCSIO W1101 (Prokaryotes > Bacteria > Chlorobiota > Prosthecochloris)
Genes are placed on KEGG's reference pathway by orthology. The organism may not use every step.
Class: Pathway map

2-Oxocarboxylic acids, also called 2-oxo acids and alpha-keto acids, are the most elementary set of metabolites that includes pyruvate (2-oxopropanoate), 2-oxobutanoate, oxaloacetate (2-oxosuccinate) and 2-oxoglutarate. This diagram illustrates the architecture of chain extension and modification reaction modules for 2-oxocarboxylic acids. The chain extension module RM001 is a tricarboxylic pathway where acetyl-CoA derived carbon is used to extend the chain length by one. The chain modification modules RM002 (including RM032) and RM033, together with a reductive amination step (RC00006 or RC00036), generate basic and branched-chain amino acids, respectively. The modification module RM030 is used in the biosynthesis of glucosinolates, a class of plant secondary metabolites, for conversion to oxime followed by addition of thio-glucose moiety. Furthermore, the chain extension from 2-oxoadipate to 2-oxosuberate is followed by coenzyme B biosynthesis in methonogenic archaea.

Valine/isoleucine biosynthesis, pyruvate => valine / 2-oxobutanoate => isoleucine (module M00019, complete in this genome):
Step 1: Pyruvate => (S)-2-Acetolactate. (S)-2-Acetolactate + CO2 <=> 2 Pyruvate (R00226, EC 2.2.1.6). Catalysed by acetolactate synthase I/II/III large subunit: OO006_03065; acetolactate synthase I/III small subunit: ilvN (OO006_04040).
Step 2: (S)-2-Acetolactate <=> 3-Hydroxy-3-methyl-2-oxobutanoic acid (R05071, EC 1.1.1.86). Catalysed by ketol-acid reductoisomerase: ilvC (OO006_04035).
Step 3: 3-Hydroxy-3-methyl-2-oxobutanoic acid => (R)-2,3-Dihydroxy-3-methylbutanoate. (R)-2,3-Dihydroxy-3-methylbutanoate + NADP+ <=> 3-Hydroxy-3-methyl-2-oxobutanoic acid + NADPH + H+ (R04440, EC 1.1.1.86). Catalysed by ketol-acid reductoisomerase: ilvC.
Alternative to steps 2-3: (S)-2-Acetolactate => (R)-2,3-Dihydroxy-3-methylbutanoate. (R)-2,3-Dihydroxy-3-methylbutanoate + NADP+ <=> (S)-2-Acetolactate + NADPH + H+ (R04439, EC 1.1.1.86). Catalysed by ketol-acid reductoisomerase: ilvC.
Step 4: (R)-2,3-Dihydroxy-3-methylbutanoate => 3-Methyl-2-oxobutanoic acid. (R)-2,3-Dihydroxy-3-methylbutanoate <=> 3-Methyl-2-oxobutanoic acid + H2O (R04441, EC 4.2.1.9). Catalysed by dihydroxy-acid dehydratase: ilvD (OO006_04050).
Step 5: 3-Methyl-2-oxobutanoic acid <=> L-Valine. L-Valine + 2-Oxoglutarate <=> 3-Methyl-2-oxobutanoic acid + L-Glutamate (R01214, EC 2.6.1.42). Catalysed by branched-chain amino acid aminotransferase: OO006_10780.
Step 6: New starting compound: 2-Oxobutanoate => (S)-2-Aceto-2-hydroxybutanoate. Pyruvate + 2-Oxobutanoate <=> (S)-2-Aceto-2-hydroxybutanoate + CO2 (R08648, EC 2.2.1.6). Catalysed by acetolactate synthase I/II/III large subunit: OO006_03065; acetolactate synthase I/III small subunit: ilvN.
Step 7: (S)-2-Aceto-2-hydroxybutanoate <=> (R)-3-Hydroxy-3-methyl-2-oxopentanoate (R05069, EC 1.1.1.86). Catalysed by ketol-acid reductoisomerase: ilvC.
Step 8: (R)-3-Hydroxy-3-methyl-2-oxopentanoate => (R)-2,3-Dihydroxy-3-methylpentanoate. (R)-2,3-Dihydroxy-3-methylpentanoate + NADP+ <=> (R)-3-Hydroxy-3-methyl-2-oxopentanoate + NADPH + H+ (R05068, EC 1.1.1.86). Catalysed by ketol-acid reductoisomerase: ilvC.
Step 9: (R)-2,3-Dihydroxy-3-methylpentanoate => (S)-3-Methyl-2-oxopentanoic acid. (R)-2,3-Dihydroxy-3-methylpentanoate <=> (S)-3-Methyl-2-oxopentanoic acid + H2O (R05070, EC 4.2.1.9). Catalysed by dihydroxy-acid dehydratase: ilvD.
Step 10: (S)-3-Methyl-2-oxopentanoic acid <=> L-Isoleucine. L-Isoleucine + 2-Oxoglutarate <=> (S)-3-Methyl-2-oxopentanoic acid + L-Glutamate (R02199, EC 2.6.1.42). Catalysed by branched-chain amino acid aminotransferase: OO006_10780.

Citrate cycle, first carbon oxidation, oxaloacetate => 2-oxoglutarate (module M00010, complete in this genome):
Step 1: Oxaloacetate + Acetyl-CoA => Citrate. Citrate + CoA <=> Acetyl-CoA + H2O + Oxaloacetate (R00351, EC 2.3.3.1). Catalysed by citrate synthase: OO006_02305.
Step 2: Citrate => Isocitrate. Citrate <=> cis-Aconitate + H2O (R01325, EC 4.2.1.3). Catalysed by aconitate hydratase 2 / 2-methylisocitrate dehydratase: acnB (OO006_03415); aconitate hydratase A / 2-methylisocitrate dehydratase: acnA (OO006_13670). Then: Isocitrate <=> cis-Aconitate + H2O (R01900, EC 4.2.1.3). Catalysed by aconitate hydratase 2 / 2-methylisocitrate dehydratase: acnB; aconitate hydratase A / 2-methylisocitrate dehydratase: acnA. Alternatively: Citrate <=> Isocitrate (R01324, EC 4.2.1.3). Catalysed by aconitate hydratase 2 / 2-methylisocitrate dehydratase: acnB; aconitate hydratase A / 2-methylisocitrate dehydratase: acnA.
Step 3: Isocitrate => 2-Oxoglutarate. Isocitrate + NADP+ <=> Oxalosuccinate + NADPH + H+ (R01899, EC 1.1.1.42). Catalysed by isocitrate dehydrogenase: OO006_10550. Then: Oxalosuccinate <=> 2-Oxoglutarate + CO2 (R00268, EC 1.1.1.42). Catalysed by isocitrate dehydrogenase: OO006_10550. Alternatively: Isocitrate + NADP+ <=> 2-Oxoglutarate + CO2 + NADPH + H+ (R00267, EC 1.1.1.42). Catalysed by isocitrate dehydrogenase: OO006_10550.

Ornithine biosynthesis, glutamate => ornithine (module M00028, complete in this genome):
Step 1: L-Glutamate => N-Acetyl-L-glutamate. Acetyl-CoA + L-Glutamate <=> CoA + N-Acetyl-L-glutamate (R00259, EC 2.3.1.1). Catalysed by amino-acid N-acetyltransferase: OO006_01365; glutamate N-acetyltransferase / amino-acid N-acetyltransferase: argJ (OO006_06135).
Step 2: N-Acetyl-L-glutamate => N-Acetyl-L-glutamate 5-phosphate. ATP + N-Acetyl-L-glutamate <=> ADP + N-Acetyl-L-glutamate 5-phosphate (R02649, EC 2.7.2.8). Catalysed by acetylglutamate kinase: argB (OO006_06130).
Step 3: N-Acetyl-L-glutamate 5-phosphate => N-Acetyl-L-glutamate 5-semialdehyde. N-Acetyl-L-glutamate 5-semialdehyde + Orthophosphate + NADP+ <=> N-Acetyl-L-glutamate 5-phosphate + NADPH + H+ (R03443, EC 1.2.1.38). Catalysed by N-acetyl-gamma-glutamyl-phosphate reductase: argC (OO006_06140).
Step 4: N-Acetyl-L-glutamate 5-semialdehyde => N-Acetylornithine. N-Acetylornithine + 2-Oxoglutarate <=> N-Acetyl-L-glutamate 5-semialdehyde + L-Glutamate (R02283, EC 2.6.1.11). Catalysed by acetylornithine/N-succinyldiaminopimelate aminotransferase: OO006_09820.
Step 5: N-Acetylornithine => L-Ornithine. N-Acetylornithine + L-Glutamate <=> L-Ornithine + N-Acetyl-L-glutamate (R02282, EC 2.3.1.35). Catalysed by glutamate N-acetyltransferase / amino-acid N-acetyltransferase: argJ.

Pyruvate oxidation, pyruvate => acetyl-CoA (module M00307, complete in this genome):
Step 1: Pyruvate + Thiamin diphosphate => 2-(alpha-Hydroxyethyl)thiamine diphosphate. Pyruvate + Thiamin diphosphate <=> 2-(alpha-Hydroxyethyl)thiamine diphosphate + CO2 (R00014, EC 2.2.1.6). Catalysed by acetolactate synthase I/II/III large subunit: OO006_03065; acetolactate synthase I/III small subunit: ilvN.
Step 2: 2-(alpha-Hydroxyethyl)thiamine diphosphate + Enzyme N6-(lipoyl)lysine => [Dihydrolipoyllysine-residue acetyltransferase] S-acetyldihydrolipoyllysine + Thiamin diphosphate. Reaction R03270. No gene is listed for this step.
Step 3: [Dihydrolipoyllysine-residue acetyltransferase] S-acetyldihydrolipoyllysine => Acetyl-CoA + Enzyme N6-(dihydrolipoyl)lysine. Reaction R02569. No gene is listed for this step.
Alternative to steps 1-3: Pyruvate => Acetyl-CoA. Pyruvate + CoA + NAD+ <=> Acetyl-CoA + CO2 + NADH + H+ (R00209, EC 1.2.1.104). Catalysed by dihydrolipoyl dehydrogenase: lpdA (OO006_08340). Alternatively: 2 Reduced ferredoxin + Acetyl-CoA + CO2 + 2 H+ <=> 2 Oxidized ferredoxin + Pyruvate + CoA (R01196, EC 1.2.7.1, 1.2.7.11). Catalysed by 2-oxoglutarate/2-oxoacid ferredoxin oxidoreductase subunit alpha: OO006_08385, OO006_12710; 2-oxoglutarate/2-oxoacid ferredoxin oxidoreductase subunit beta: OO006_08380, OO006_12715; pyruvate-ferredoxin/flavodoxin oxidoreductase: nifJ (OO006_10890). Alternatively: Pyruvate + CoA + Oxidized flavodoxin <=> Acetyl-CoA + CO2 + Reduced flavodoxin (R10866, EC 1.2.8.1). Catalysed by pyruvate-ferredoxin/flavodoxin oxidoreductase: nifJ.
Step 4: Enzyme N6-(dihydrolipoyl)lysine => Enzyme N6-(lipoyl)lysine. Enzyme N6-(dihydrolipoyl)lysine + NAD+ <=> Enzyme N6-(lipoyl)lysine + NADH + H+ (R07618, EC 1.8.1.4). Catalysed by dihydrolipoyl dehydrogenase: lpdA.

Leucine biosynthesis, 2-oxoisovalerate => 2-oxoisocaproate (module M00432, partly present):
Step 1: 3-Methyl-2-oxobutanoic acid + Acetyl-CoA => alpha-Isopropylmalate. alpha-Isopropylmalate + CoA <=> Acetyl-CoA + 3-Methyl-2-oxobutanoic acid + H2O (R01213, EC 2.3.3.13). Catalysed by 2-isopropylmalate synthase: leuA (OO006_00935), cimA (OO006_04010), OO006_04025.
Step 2: alpha-Isopropylmalate => (2R,3S)-3-Isopropylmalate. Reaction R03968 then R04001. No gene is listed for this step.
Step 3: (2R,3S)-3-Isopropylmalate => 4-Methyl-2-oxopentanoate. (2R,3S)-3-Isopropylmalate + NAD+ <=> (2S)-2-Isopropyl-3-oxosuccinate + NADH + H+ (R04426, EC 1.1.1.85). Catalysed by 3-isopropylmalate dehydrogenase: leuB (OO006_04030). Then: 4-Methyl-2-oxopentanoate + CO2 <=> (2S)-2-Isopropyl-3-oxosuccinate (R01652). Non-enzymatic.

Further reactions:
D-erythro-3-Methylmalate => 2-Oxobutanoate. 2-Oxobutanoate + CO2 + NADH + H+ <=> D-erythro-3-Methylmalate + NAD+ (R00994, EC 1.1.1.85). Catalysed by 3-isopropylmalate dehydrogenase: leuB.
L-Aspartate => 4-Phospho-L-aspartate. ATP + L-Aspartate <=> ADP + 4-Phospho-L-aspartate (R00480, EC 2.7.2.4). Catalysed by aspartate kinase: lysC (OO006_13570).
4-Phospho-L-aspartate => L-Aspartate 4-semialdehyde. L-Aspartate 4-semialdehyde + Orthophosphate + NADP+ <=> 4-Phospho-L-aspartate + NADPH + H+ (R02291, EC 1.2.1.11). Catalysed by aspartate-semialdehyde dehydrogenase: OO006_02005.
2-Oxoglutarate <=> L-Glutamate. L-Alanine + 2-Oxoglutarate <=> Pyruvate + L-Glutamate (R00258, EC 2.6.1.2). Catalysed by alanine-synthesizing transaminase: OO006_03635.
Links 2-Oxoglutarate + L-Phenylalanine and L-Glutamate + Phenylpyruvate. L-Phenylalanine + 2-Oxoglutarate <=> Phenylpyruvate + L-Glutamate (R00694, EC 2.6.1.1). Catalysed by aspartate aminotransferase: OO006_07835.
Links 2-Oxoglutarate + L-Tyrosine and L-Glutamate + 3-(4-Hydroxyphenyl)pyruvate. L-Tyrosine + 2-Oxoglutarate <=> 3-(4-Hydroxyphenyl)pyruvate + L-Glutamate (R00734, EC 2.6.1.1). Catalysed by aspartate aminotransferase: OO006_07835.
2-Oxoglutarate => Succinyl-CoA. 2 Reduced ferredoxin + Succinyl-CoA + CO2 + 2 H+ <=> 2 Oxidized ferredoxin + 2-Oxoglutarate + CoA (R01197, EC 1.2.7.11, 1.2.7.3). Catalysed by 2-oxoglutarate/2-oxoacid ferredoxin oxidoreductase subunit alpha: OO006_08385, OO006_12710; 2-oxoglutarate/2-oxoacid ferredoxin oxidoreductase subunit beta: OO006_08380, OO006_12715.
2-Oxoglutarate => Succinyl-CoA. 2-Oxoglutarate + CoA + NAD+ <=> Succinyl-CoA + CO2 + NADH + H+ (R08549, EC 1.2.1.105). Catalysed by dihydrolipoyl dehydrogenase: lpdA.
2-Oxoadipate => Glutaryl-CoA. 2-Oxoadipate + CoA + NAD+ <=> Glutaryl-CoA + CO2 + NADH + H+ (R01933, EC 1.2.1.-). Catalysed by dihydrolipoyl dehydrogenase: lpdA.
(S)-2-Acetolactate => (R)-Acetoin. (S)-2-Acetolactate <=> (R)-Acetoin + CO2 (R02948, EC 4.1.1.5). Catalysed by acetolactate decarboxylase: budA (OO006_06285).
3-Methyl-2-oxobutanoic acid => 2-Methylpropanoyl-CoA. 3-Methyl-2-oxobutanoic acid + CoA + NAD+ <=> 2-Methylpropanoyl-CoA + CO2 + NADH + H+ (R01210, EC 1.2.1.25). Catalysed by dihydrolipoyl dehydrogenase: lpdA.
2-Oxobutanoate <=> (S)-2-Aminobutanoate. (S)-2-Aminobutanoate + 2-Oxoglutarate <=> 2-Oxobutanoate + L-Glutamate (R10991, EC 2.6.1.42). Catalysed by branched-chain amino acid aminotransferase: OO006_10780.
(S)-3-Methyl-2-oxopentanoic acid => (S)-2-Methylbutanoyl-CoA. (S)-3-Methyl-2-oxopentanoic acid + CoA + NAD+ <=> (S)-2-Methylbutanoyl-CoA + CO2 + NADH + H+ (R03171, EC 1.2.1.25). Catalysed by dihydrolipoyl dehydrogenase: lpdA.
Oxaloacetate <=> L-Aspartate. L-Aspartate + 2-Oxoglutarate <=> Oxaloacetate + L-Glutamate (R00355, EC 2.6.1.1). Catalysed by aspartate aminotransferase: OO006_07835.
(2R,3S)-3-Isopropylmalate => 4-Methyl-2-oxopentanoate. (2R,3S)-3-Isopropylmalate + NAD+ <=> 4-Methyl-2-oxopentanoate + CO2 + NADH + H+ (R10052, EC 1.1.1.85). Catalysed by 3-isopropylmalate dehydrogenase: leuB.
4-Methyl-2-oxopentanoate <=> L-Leucine. L-Leucine + 2-Oxoglutarate <=> 4-Methyl-2-oxopentanoate + L-Glutamate (R01090, EC 2.6.1.42). Catalysed by branched-chain amino acid aminotransferase: OO006_10780.
4-Methyl-2-oxopentanoate => 3-Methylbutanoyl-CoA. 4-Methyl-2-oxopentanoate + CoA + NAD+ <=> 3-Methylbutanoyl-CoA + CO2 + NADH + H+ (R01651, EC 1.2.1.25). Catalysed by dihydrolipoyl dehydrogenase: lpdA.
Links 2-Oxo-5-methylthiopentanoic acid and Homomethionine. 2-Oxo-5-methylthiopentanoic acid + L-Amino acid <=> Homomethionine + 2-Oxo acid (R08622, EC 2.6.1.-). Catalysed by branched-chain amino acid aminotransferase: OO006_10780.
Links 2-Oxo-6-methylthiohexanoic acid and Dihomomethionine. 2-Oxo-6-methylthiohexanoic acid + L-Amino acid <=> Dihomomethionine + 2-Oxo acid (R08626, EC 2.6.1.-). Catalysed by branched-chain amino acid aminotransferase: OO006_10780.

Modules complete in this genome:
Valine/isoleucine biosynthesis, pyruvate => valine / 2-oxobutanoate => isoleucine (M00019)
Ornithine biosynthesis, glutamate => ornithine (M00028)
Citrate cycle, first carbon oxidation, oxaloacetate => 2-oxoglutarate (M00010)
Citrate cycle, second carbon oxidation, 2-oxoglutarate => oxaloacetate (M00011)
Pyruvate oxidation, pyruvate => acetyl-CoA (M00307)

Related pathways:
Citrate cycle (TCA cycle); Arginine biosynthesis; Alanine, aspartate and glutamate metabolism; Glycine, serine and threonine metabolism; Cysteine and methionine metabolism; Valine, leucine and isoleucine biosynthesis; Lysine biosynthesis; Lysine degradation; Pyruvate metabolism; Propanoate metabolism; Methane metabolism
